Nitrotoluene degradation in Enterococcus hirae
Subsystem of 1354.41 (emmamglass/PATHGENN), a genome-scale metabolic model of Enterococcus hirae. It holds 3 reactions and 1 gene.
The model file names no subsystems; reactions are grouped by the subsystem or pathway that their identifiers have in BiGG, VMH, KEGG or MetaCyc, so a group may be only a fragment of its pathway.
The model names genes by KEGG entries, such as phei:NCTC12003_02655. These are probably homologs, not this organism's own genes.

1. rxn07804 (rxn07804_c), EC 1.-.-.-
   Trinitrotoluene + 2 NADPH + 2 H+ <-> 4-Hydroxylamino-2,6-dinitrotoluene + H2O + 2 NADP  (cytosol)
   Genes: phei:NCTC12003_02655

2. rxn07807 (rxn07807_c), EC 1.-.-.-
   2 NADH + 2 H+ + Trinitrotoluene <-> H2O + 2 NAD + 4-Hydroxylamino-2,6-dinitrotoluene  (cytosol)
   Genes: phei:NCTC12003_02655

3. rxn07832 (rxn07832_c), EC 1.-.-.-
   2 NADH + 2 H+ + Trinitrotoluene <-> 2-Hydroxylamino-4,6-dinitrotoluene + H2O + 2 NAD  (cytosol)
   Genes: phei:NCTC12003_02655